Primary amine metabolism in Salmonella enterica subsp enterica serovar Typhimurium str UK 1
Subsystem of AGORA2 Salmonella enterica subsp enterica serovar Typhimurium str UK 1, a genome-scale metabolic model of Salmonella enterica subsp enterica serovar Typhimurium str UK 1, version 2.01. It holds 3 reactions and 4 genes.

reaction | equation | compartment | EC | gene rule | PMID
OPMNHL: Octopamine hydro-lyase (deaminating) | p-Hydroxyphenylethanolamine <-> (4-hydroxyphenyl)acetaldehyde + Ammonium | cytosol | - | STMUK_RS11770 or WP_001526367.1 | -
FTMAORi: NADH:trimethylamine-N-oxide oxidoreductase, irreversible | FAD + H2O + trimethylamine -> FADH2 + H+ + Trimethylamine N-oxide | cytosol | - | STMUK_RS19275 or WP_000790665.1 | -
NTMAORi: NADH:trimethylamine-N-oxide oxidorductase, irreversible | 2 H+ + NADH + Trimethylamine N-oxide -> H2O + NAD+ + trimethylamine | cytosol | - | STMUK_RS19275 or WP_000790665.1 | -